ecHuman-isozyme (HanhanXioyoge/ECOMAP): Reactions with no subsystem (part 91 of 103)
Organism: Homo sapiens
23914 reactions and 2328 genes.

20903. conversion of 3-hydroxy-lovastatin lactone to acid form, EC 3.1.1.2
   H2O + 3''-hydroxy-lovastatin lactone form → H+ + 3''-hydroxy-lovastatin acid form  (cytosol)
   Genes: PON3

20904. beta oxidation of 3-S-hydroxy-pravastatin-CoA to tatranor-CoA derivative in hepatocytes, mitochondria, EC 1.3.99.-, 4.2.1.17, 1.1.1.211, 2.3.1.16
   2 CoA + 2 FAD + 2 H2O + 2 NAD+ + 3'-S-hydroxy-pravastatin-CoA → 2 acetyl-CoA + 2 FADH2 + 2 H+ + 2 NADH + O2 + 3'-S-hydroxy-pravastatin-tetranor-CoA  (mitochondria)
   Genes: ACADVL

20905. beta oxidation of 3-S-hydroxy-pravastatin-CoA to tatranor-CoA derivative in hepatocytes, mitochondria, EC 1.3.99.-, 4.2.1.17, 1.1.1.211, 2.3.1.16
   2 CoA + 2 FAD + 2 H2O + 2 NAD+ + 3'-S-hydroxy-pravastatin-CoA → 2 acetyl-CoA + 2 FADH2 + 2 H+ + 2 NADH + O2 + 3'-S-hydroxy-pravastatin-tetranor-CoA  (mitochondria)
   Genes: HADHA

20906. beta oxidation of 3-S-hydroxy-pravastatin-CoA to tatranor-CoA derivative in hepatocytes, mitochondria, EC 1.3.99.-, 4.2.1.17, 1.1.1.211, 2.3.1.16
   2 CoA + 2 FAD + 2 H2O + 2 NAD+ + 3'-S-hydroxy-pravastatin-CoA → 2 acetyl-CoA + 2 FADH2 + 2 H+ + 2 NADH + O2 + 3'-S-hydroxy-pravastatin-tetranor-CoA  (mitochondria)
   Genes: HADHB

20907. beta oxidation of 3-S-hydroxy-pravastatin-CoA to tetranor-CoA in hepatocytes, peroxisomes, EC 1.3.3.6, 4.2.1.17, 1.1.1.35, 2.3.1.16
   2 CoA + FAD + 2 H2O + 2 NAD+ + O2 + 3'-S-hydroxy-pravastatin-CoA → 2 acetyl-CoA + 2 FADH2 + 2 H+ + 2 H2O2 + 2 NADH + 3'-S-hydroxy-pravastatin-tetranor-CoA  (peroxisome)
   Genes: ACAA1

20908. beta oxidation of 3-S-hydroxy-pravastatin-CoA to tetranor-CoA in hepatocytes, peroxisomes, EC 1.3.3.6, 4.2.1.17, 1.1.1.35, 2.3.1.16
   2 CoA + FAD + 2 H2O + 2 NAD+ + O2 + 3'-S-hydroxy-pravastatin-CoA → 2 acetyl-CoA + 2 FADH2 + 2 H+ + 2 H2O2 + 2 NADH + 3'-S-hydroxy-pravastatin-tetranor-CoA  (peroxisome)
   Genes: EHHADH

20909. beta oxidation of 3-S-hydroxy-pravastatin-CoA to tetranor-CoA in hepatocytes, peroxisomes, EC 1.3.3.6, 4.2.1.17, 1.1.1.35, 2.3.1.16
   2 CoA + FAD + 2 H2O + 2 NAD+ + O2 + 3'-S-hydroxy-pravastatin-CoA → 2 acetyl-CoA + 2 FADH2 + 2 H+ + 2 H2O2 + 2 NADH + 3'-S-hydroxy-pravastatin-tetranor-CoA  (peroxisome)
   Genes: HSD17B4

20910. beta oxidation of 3-S-hydroxy-pravastatin-CoA to tetranor-CoA in hepatocytes, peroxisomes, EC 1.3.3.6, 4.2.1.17, 1.1.1.35, 2.3.1.16
   2 CoA + FAD + 2 H2O + 2 NAD+ + O2 + 3'-S-hydroxy-pravastatin-CoA → 2 acetyl-CoA + 2 FADH2 + 2 H+ + 2 H2O2 + 2 NADH + 3'-S-hydroxy-pravastatin-tetranor-CoA  (peroxisome)
   Genes: ACOX1

20911. oxidation of pravastatin to 3-hydroxy pravastatin in hepatocytes, EC 1.14.13.-, 1.14.13.30
   H+ + NADPH + O2 + pravastatin → H2O + NADP+ + 3'-S-hydroxy-pravastatin  (endoplasmic reticulum)
   Genes: CYP3A4

20912. oxidation of pravastatin to 3-hydroxy pravastatin in hepatocytes, EC 1.14.13.-, 1.14.13.30
   H+ + NADPH + O2 + pravastatin → H2O + NADP+ + 3'-S-hydroxy-pravastatin  (endoplasmic reticulum)
   Genes: CYP4F2

20913. oxidation of pravastatin to 3-hydroxy pravastatin in hepatocytes, EC 1.14.13.-, 1.14.13.30
   H+ + NADPH + O2 + pravastatin → H2O + NADP+ + 3'-S-hydroxy-pravastatin  (endoplasmic reticulum)
   Genes: CYP4F3

20914. conversion of 3-hydroxy simvastatin lactone to acid form, EC 3.1.1.2
   H2O + 3'-hydroxy-simvastatin-lactone form → H+ + 3'-hydroxy-simvastatin-acid form  (cytosol)
   Genes: PON3

20915. isomerization of pravastatin to 3-alpha-iso-pravastatin in hepatocytes
   pravastatin → 3-alpha-iso-pravastatin  (cytosol)

20916. formation of 3-methoxy-acetaminophen in hepatocytes
   SAM + 3-hydroxy-acetaminophen → H+ + SAH + 3-methoxy-acetaminophen  (cytosol)

20917. sulphation of 3-methoxy-acetaminophen in hepatocytes
   PAPS + SAH + 3-methoxy-acetaminophen → PAP + SAM + sulphate-conjugate-3-methoxy-acetaminophen  (cytosol)

20918. oxidation of acetaminophen to 3-OH-acetaminophen in hepatocytes, EC 1.14.13.-
   H+ + NADPH + O2 + acetaminophen/paracetamol → H2O + NADP+ + 3-hydroxy-acetaminophen  (endoplasmic reticulum)
   Genes: CYP2E1

20919. oxidation of acetaminophen to 3-OH-acetaminophen in hepatocytes, EC 1.14.13.-
   H+ + NADPH + O2 + acetaminophen/paracetamol → H2O + NADP+ + 3-hydroxy-acetaminophen  (endoplasmic reticulum)
   Genes: CYP2A6

20920. oxidation of gliclazide to 4-beta-OH-gliclazide in hepatocytes
   H+ + NADPH + O2 + Gliclazide → H2O + NADP+ + 4-beta-OH-gliclazide  (endoplasmic reticulum)

20921. oxidation of midazolam to 4-OH-midazolam in hepatocytes, EC 1.14.13.-, 1.14.14.1
   H+ + NADPH + O2 + Midazolam → H2O + NADP+ + 4-OH-midazolam  (endoplasmic reticulum)
   Genes: CYP3A5

20922. oxidation of 4-OH-midazolam to 1,4-Dihydroxy-midazolam in hepatocytes, EC 1.14.13.-, 1.14.14.1
   H+ + NADPH + O2 + 4-OH-midazolam → 1,4-Dihydroxy-midazolam + H2O + NADP+  (endoplasmic reticulum)
   Genes: CYP3A5

20923. oxidation of 4-OH-midazolam to 1,4-Dihydroxy-midazolam in hepatocytes, EC 1.14.13.-, 1.14.14.1
   H+ + NADPH + O2 + 4-OH-midazolam → 1,4-Dihydroxy-midazolam + H2O + NADP+  (endoplasmic reticulum)
   Genes: CYP3A4

20924. glucuronidation of 4-OH-midazolam in enterocytes
   UDP-glucuronate + 4-OH-midazolam → H+ + UDP + 4-OH-midazolam-glucuronide  (endoplasmic reticulum)
   Genes: UGT2B4

20925. glucuronidation of 4-OH-midazolam in enterocytes
   UDP-glucuronate + 4-OH-midazolam → H+ + UDP + 4-OH-midazolam-glucuronide  (endoplasmic reticulum)
   Genes: UGT2B7

20926. glucuronidation of 4-OH-midazolam in enterocytes
   UDP-glucuronate + 4-OH-midazolam → H+ + UDP + 4-OH-midazolam-glucuronide  (endoplasmic reticulum)
   Genes: UGT1A4

20927. oxidation of midazolam to 4-OH-midazolam in hepatocytes, EC 1.14.13.-, 1.14.14.1
   H+ + NADPH + O2 + Midazolam → H2O + NADP+ + 4-OH-midazolam  (endoplasmic reticulum)
   Genes: CYP3A4

20928. oxidation of 3-alpha-iso-pravastatin to 5,6-epoxy-3-alpha-iso-pravastatin in hepatocytes, EC 1.14.13.-
   H+ + NADPH + O2 + 3-alpha-iso-pravastatin → H2O + NADP+ + 5,6-epoxy-3-alpha-iso-pravastatin  (endoplasmic reticulum)
   Genes: CYP3A4

20929. oxidation of gliclazide to 6-alpha-OH-gliclazide in hepatocytes
   H+ + NADPH + O2 + Gliclazide → H2O + NADP+ + 6-alpha-OH-gliclazide  (endoplasmic reticulum)

20930. oxidation of gliclazide to 6-beta-OH-gliclazide in hepatocytes, EC 1.14.13.-, 1.14.14.1
   H+ + NADPH + O2 + Gliclazide → H2O + NADP+ + 6-beta-OH-gliclazide  (endoplasmic reticulum)
   Genes: CYP2D6

20931. glucuronidation of 6-beta-OH-gliclazide-glucuronide in hepatocytes
   UDP-glucuronate + 6-beta-OH-gliclazide → H+ + UDP + 6-beta-OH-gliclazide-glucuronide  (endoplasmic reticulum)

20932. oxidation of gliclazide to 6-beta-OH-gliclazide in hepatocytes, EC 1.14.13.-, 1.14.14.1
   H+ + NADPH + O2 + Gliclazide → H2O + NADP+ + 6-beta-OH-gliclazide  (endoplasmic reticulum)
   Genes: CYP2C9

20933. oxidation of gliclazide to 6-beta-OH-gliclazide in hepatocytes, EC 1.14.13.-, 1.14.14.1
   H+ + NADPH + O2 + Gliclazide → H2O + NADP+ + 6-beta-OH-gliclazide  (endoplasmic reticulum)
   Genes: CYP2C8

20934. oxidation of gliclazide to 6-beta-OH-gliclazide in hepatocytes, EC 1.14.13.-, 1.14.14.1
   H+ + NADPH + O2 + Gliclazide → H2O + NADP+ + 6-beta-OH-gliclazide  (endoplasmic reticulum)
   Genes: CYP2C19

20935. conversion of 6-beta-carboxy simvastatin lactone to acid form, EC 3.1.1.2
   H2O + 6'-beta-carboxy-simvastatin-lactone form → H+ + 6'-beta-carboxy-simvastatin-acid form  (cytosol)
   Genes: PON3

20936. isomerization of pravastatin to 6-epi-pravastatin in hepatocytes
   pravastatin → 6-epipravastatin  (cytosol)

20937. conversion of lactone form of 6-beta-hydroxy-lovastatin to acid form, EC 3.1.1.2
   H2O + 6'-beta-hydroxy-lovastatin lactone form → H+ + 6'-beta-hydroxy-lovastatin-acid form  (cytosol)
   Genes: PON3

20938. acid catalyzed rearrangement of 6-beta-hydroxy-lovastatin-acid form
   6'-beta-hydroxy-lovastatin-acid form → 3'-hydroxy-iso-delta-4',5'-hydroxy acid form of lovastatin  (cytosol)

20939. conversion of 6-beta-hydroxy-methyl simvastatin lactone to acid form, EC 3.1.1.2
   H2O + 6'-beta-hydroxy-methyl-simvastatin-lactone form → H+ + 6'-beta-hydroxy-methyl-simvastatin-acid form  (cytosol)
   Genes: PON3

20940. conversion of 6-beta-hydroxy simvastatin lactone to acid form, EC 3.1.1.2
   H2O + 6'-beta-hydroxy simvastatin lactone → H+ + 6'-beta-hydroxy simvastatin acid  (cytosol)
   Genes: PON3

20941. conversion of lactone form of 6-exomethylene-lovastatin to acid form, EC 3.1.1.2
   H2O + 6'-exomethylene-lovastatin lactone form → H+ + 6'-exomethylene-lovastatin-acid form  (cytosol)
   Genes: PON3

20942. oxidation of gliclazide to 7-alpha-OH-gliclazide in hepatocytes
   H+ + NADPH + O2 + Gliclazide → H2O + NADP+ + 7-alpha-OH-gliclazide  (endoplasmic reticulum)

20943. oxidation of gliclazide to 7-beta-OH-gliclazide in hepatocytes, EC 1.14.13.-, 1.14.14.1
   H+ + NADPH + O2 + Gliclazide → H2O + NADP+ + 7-beta-OH-gliclazide  (endoplasmic reticulum)
   Genes: CYP2C9

20944. glucuronidation of 7-beta-OH-gliclazide-glucuronide in hepatocytes
   UDP-glucuronate + 7-beta-OH-gliclazide → H+ + UDP + 7-beta-OH-gliclazide-glucuronide  (endoplasmic reticulum)

20945. oxidation of gliclazide to 7-beta-OH-gliclazide in hepatocytes, EC 1.14.13.-, 1.14.14.1
   H+ + NADPH + O2 + Gliclazide → H2O + NADP+ + 7-beta-OH-gliclazide  (endoplasmic reticulum)
   Genes: CYP2C8

20946. oxidation of gliclazide to 7-beta-OH-gliclazide in hepatocytes, EC 1.14.13.-, 1.14.14.1
   H+ + NADPH + O2 + Gliclazide → H2O + NADP+ + 7-beta-OH-gliclazide  (endoplasmic reticulum)
   Genes: CYP2C19

20947. oxidation of 3-alpha-iso-pravastatin to 7-hydroxy-3-alpha-iso-pravastatin in hepatocytes, EC 1.14.13.-
   H+ + NADPH + O2 + 3-alpha-iso-pravastatin → H2O + NADP+ + 7-hydroxy-3-alpha-iso-pravastatin  (endoplasmic reticulum)
   Genes: CYP3A4

20948. oxidation of allopurinol to oxypurinol in hepatocytes, EC 1.17.3.2, 1.2.3.1
   H2O + O2 + allopurinol → H2O2 + oxypurinol  (cytosol)
   Genes: AOX1

20949. oxidation of allopurinol to oxypurinol in hepatocytes, EC 1.17.3.2, 1.2.3.1
   H2O + O2 + allopurinol → H2O2 + oxypurinol  (cytosol)
   Genes: XDH

20950. demethylation of AM1A to AM1A4N in hepatocytes
   H+ + SAH + AM1A (cyclosporine) → SAM + AM1A4N (cyclosporine)  (cytosol)

20951. formation of AM1A-cyclosporine in hepatocytes
   NADPH + O2 + AM1AL (cyclosporine) → H2O + NADP+ + AM1A (cyclosporine)  (endoplasmic reticulum)

20952. formation of AM1AL-cyclosporine in hepatocytes
   NADP+ + AM1 (cyclosporine) → H+ + NADPH + AM1AL (cyclosporine)  (cytosol)

20953. demethylation of AM1c9 to AM1c4N9 in hepatocytes (alternative mechanism)
   H+ + SAH + AM1c9 (cyclosporine) → SAM + AM1c4N9 (cyclosporine)  (cytosol)

20954. oxidation of cyclosporine to AM1c in hepatocytes
   H+ + NADPH + O2 + cyclosporine → H2O + NADP+ + AM1c (cyclosporine)  (endoplasmic reticulum)

20955. oxidation of AM1c to AM1Ac in hepatocytes (alternative mechanism)
   O2 + AM1c (cyclosporine) → H+ + H2O + AM1Ac (cyclosporine)  (endoplasmic reticulum)

20956. oxidation of AM1c to AM1c9 in hepatocytes (alternative mechanism)
   H+ + NADPH + O2 + AM1c (cyclosporine) → H2O + NADP+ + AM1c9 (cyclosporine)  (endoplasmic reticulum)

20957. glucuronidation of AM1c in hepatocytes
   UDP-glucuronate + AM1c (cyclosporine) → H+ + UDP + AM1c-glucuronide (cyclosporine)  (endoplasmic reticulum)

20958. oxidation of cyclosporine to AM1 in hepatocytes, EC 1.14.13.-, 1.14.14.1
   H+ + NADPH + O2 + cyclosporine → H2O + NADP+ + AM1 (cyclosporine)  (endoplasmic reticulum)
   Genes: CYP3A5

20959. alternative pathway for formation of AM19 from AM1 in hepatocytes, EC 1.14.13.-, 1.14.14.1
   H+ + NADPH + O2 + AM1 (cyclosporine) → H2O + NADP+ + AM19 (cyclosporine)  (endoplasmic reticulum)
   Genes: CYP3A5

20960. alternative pathway for formation of AM19 from AM1 in hepatocytes, EC 1.14.13.-, 1.14.14.1
   H+ + NADPH + O2 + AM1 (cyclosporine) → H2O + NADP+ + AM19 (cyclosporine)  (endoplasmic reticulum)
   Genes: CYP3A4

20961. oxidation of cyclosporine to AM1 in hepatocytes, EC 1.14.13.-, 1.14.14.1
   H+ + NADPH + O2 + cyclosporine → H2O + NADP+ + AM1 (cyclosporine)  (endoplasmic reticulum)
   Genes: CYP3A4

20962. demethylation of AM9 to AM4N9 in hepatocytes
   H+ + SAH + AM9 (cyclosporine) → SAM + AM4N9 (cyclosporine)  (cytosol)

20963. oxidation of AM4N to AM4N9 in hepatocytes
   H+ + NADPH + O2 + AM4N (cyclosporine) → H2O + NADP+ + AM4N9 (cyclosporine)  (endoplasmic reticulum)

20964. demethylation of cyclosporine to AM4N in hepatocytes
   H+ + SAH + cyclosporine → SAM + AM4N (cyclosporine)  (cytosol)

20965. oxidation of cyclosporine to AM9 in hepatocytes, EC 1.14.13.-, 1.14.14.1
   H+ + NADPH + O2 + cyclosporine → H2O + NADP+ + AM9 (cyclosporine)  (endoplasmic reticulum)
   Genes: CYP3A5

20966. oxidation of AM9 to AM19 (cyclosporine) in hepatocytes
   H+ + NADPH + O2 + AM9 (cyclosporine) → H2O + NADP+ + AM19 (cyclosporine)  (endoplasmic reticulum)

20967. oxidation of cyclosporine to AM9 in hepatocytes, EC 1.14.13.-, 1.14.14.1
   H+ + NADPH + O2 + cyclosporine → H2O + NADP+ + AM9 (cyclosporine)  (endoplasmic reticulum)
   Genes: CYP3A4

20968. de-lactonization of cerivastatin-M22 to cerivastatin-M1 in hepatocytes
   H+ + H2O + SAH + cerivastatin-M22 → SAM + cerivastatin-M1  (cytosol)

20969. demethylation of cerivastatin to M1 in hepatocytes, EC 1.14.14.1, 1.14.13.-
   2 H+ + NADPH + O2 + SAH + cerivastatin → H2O2 + NADP+ + SAM + cerivastatin-M1  (endoplasmic reticulum)
   Genes: CYP2C8

20970. hydroxylation of cerivastatin-M1 to M24 in hepatocytes, EC 1.14.14.1, 1.14.13.-
   H+ + NADPH + O2 + cerivastatin-M1 → H2O + NADP+ + cerivastatin-M24  (endoplasmic reticulum)
   Genes: CYP2C8

20971. hydroxylation of cerivastatin-M1 to M24 in hepatocytes, EC 1.14.14.1, 1.14.13.-
   H+ + NADPH + O2 + cerivastatin-M1 → H2O + NADP+ + cerivastatin-M24  (endoplasmic reticulum)
   Genes: CYP3A4

20972. glucuronidation of cerivastatin-M1, EC 2.4.1.17
   UDP-glucuronate + cerivastatin-M1 → H+ + UDP + cerivastatin-M1-glucuronide  (endoplasmic reticulum)
   Genes: UGT1A1

20973. beta-glucuronidase of cerivastatin-M1-glucuronide to M1 form, EC 3.2.1.31
   H2O + cerivastatin-M1-glucuronide → glucuronate + cerivastatin-M1  (endoplasmic reticulum)
   Genes: GUSB

20974. L-gulonate:NADP+ 6-oxidoreductase
   glucuronate + H+ + NADPH → L-gulonate + NADP+  (endoplasmic reticulum)
   Genes: AKR1A1

20975. L-gulonate:NADP+ 6-oxidoreductase (reversible)
   L-gulonate + NADP+ → glucuronate + H+ + NADPH  (endoplasmic reticulum)
   Genes: AKR1A1

20976. (reversible)
   glucuronate + H+ → D-glucurono-6,3-lactone + H2O  (endoplasmic reticulum)

20977. MAR08345
   D-glucurono-6,3-lactone + H2O → glucuronate + H+  (endoplasmic reticulum)

20978. L-Gulono-1,4-lactone lactonohydrolase (reversible)
   H+ + L-gulonate → H2O + L-gulono-1,4-lactone  (endoplasmic reticulum)
   Genes: RGN

20979. L-Gulono-1,4-lactone lactonohydrolase
   H2O + L-gulono-1,4-lactone → H+ + L-gulonate  (endoplasmic reticulum)
   Genes: RGN

20980. glucuronidation of cerivastatin-M1, EC 2.4.1.17
   UDP-glucuronate + cerivastatin-M1 → H+ + UDP + cerivastatin-M1-glucuronide  (endoplasmic reticulum)
   Genes: UGT1A3

20981. spontaneous conversion of glucuronide to cerivastatin-M22 in hepatocytes
   SAM + cerivastatin-M1-glucuronide → glucuronate + H+ + SAH + cerivastatin-M22  (endoplasmic reticulum)

20982. demethylation of cerivastatin to M1 in hepatocytes, EC 1.14.14.1, 1.14.13.-
   2 H+ + NADPH + O2 + SAH + cerivastatin → H2O2 + NADP+ + SAM + cerivastatin-M1  (endoplasmic reticulum)
   Genes: CYP3A4

20983. hydroxylation of cerivastatin to M23 in hepatocytes, EC 1.14.14.1
   H+ + NADPH + O2 + cerivastatin → H2O + NADP+ + cerivastatin-M23  (endoplasmic reticulum)
   Genes: CYP2C8

20984. demethylation of cerivastatin-M23 to M24 in hepatocytes, EC 1.14.14.1, 1.14.13.-
   2 H+ + NADPH + O2 + SAH + cerivastatin-M23 → H2O2 + NADP+ + SAM + cerivastatin-M24  (endoplasmic reticulum)
   Genes: CYP2C8

20985. demethylation of cerivastatin-M23 to M24 in hepatocytes, EC 1.14.14.1, 1.14.13.-
   2 H+ + NADPH + O2 + SAH + cerivastatin-M23 → H2O2 + NADP+ + SAM + cerivastatin-M24  (endoplasmic reticulum)
   Genes: CYP3A4

20986. glucuronidation of cerivastatin-M23, EC 2.4.1.17
   UDP-glucuronate + cerivastatin-M23 → H+ + UDP + cerivastatin-M23-glucuronide  (endoplasmic reticulum)
   Genes: UGT1A1

20987. beta-glucuronidase of cerivastatin-M23-glucuronide to M23 form, EC 3.2.1.31
   H2O + cerivastatin-M23-glucuronide → glucuronate + cerivastatin-M23  (endoplasmic reticulum)
   Genes: GUSB

20988. glucuronidation of cerivastatin-M23, EC 2.4.1.17
   UDP-glucuronate + cerivastatin-M23 → H+ + UDP + cerivastatin-M23-glucuronide  (endoplasmic reticulum)
   Genes: UGT1A3

20989. spontaneous conversion of glucuronide to cerivastatin-M31 in hepatocytes
   SAM + cerivastatin-M23-glucuronide → glucuronate + H+ + SAH + cerivastatin-M31  (endoplasmic reticulum)

20990. de-lactonization of cerivastatin-M31 to cerivastatin-M23 in hepatocytes
   H+ + H2O + SAH + cerivastatin-M31 → SAM + cerivastatin-M23  (cytosol)

20991. formation of deoxy-fluvastatin-dinor, EC 1.3.3.6, 4.2.1.17, 1.1.1.35, 2.3.1.16
   CoA + H2O + NAD+ + fluvastatin → acetyl-CoA + H+ + H2O2 + NADH + deoxy-fluvastatin-dinor  (peroxisome)
   Genes: ACAA1

20992. formation of deoxy-fluvastatin-dinor, EC 1.3.3.6, 4.2.1.17, 1.1.1.35, 2.3.1.16
   CoA + H2O + NAD+ + fluvastatin → acetyl-CoA + H+ + H2O2 + NADH + deoxy-fluvastatin-dinor  (peroxisome)
   Genes: EHHADH

20993. formation of deoxy-fluvastatin-dinor, EC 1.3.3.6, 4.2.1.17, 1.1.1.35, 2.3.1.16
   CoA + H2O + NAD+ + fluvastatin → acetyl-CoA + H+ + H2O2 + NADH + deoxy-fluvastatin-dinor  (peroxisome)
   Genes: HSD17B4

20994. formation of deoxy-fluvastatin-dinor, EC 1.3.3.6, 4.2.1.17, 1.1.1.35, 2.3.1.16
   CoA + H2O + NAD+ + fluvastatin → acetyl-CoA + H+ + H2O2 + NADH + deoxy-fluvastatin-dinor  (peroxisome)
   Genes: ACOX1

20995. dehydrogenation of gliclazide to dehydro-gliclazide in hepatocytes
   NADP+ + Gliclazide → H+ + NADPH + dehydro-gliclazide  (cytosol)

20996. oxidation of pravastatin to desacyl pravastatin in hepatocytes, EC 1.14.13.-
   6 H+ + NADPH + 5 SAH + pravastatin → 2 H2O + NADP+ + 5 SAM + desacyl dehydro-pravastatin  (endoplasmic reticulum)
   Genes: CYP3A4

20997. formation of epoxy derivative of tacrolimus in hepatocytes
   3 H+ + O2 + 3 SAH + Tacrolimus → 3 SAM + 31-O-Desmethyl,19-Hydroxy,37, 39-Epoxy-tacrolimus  (endoplasmic reticulum)

20998. thioesterification of ibuprofen_R in hepatocytes, EC 6.2.1.3
   ATP + CoA + ibuprofen-R → AMP + PPi + ibuprofen-CoA-R form  (cytosol)
   Genes: ACSL1

20999. chiral conversion of R to S form of iburpofen in hepatocytes, EC 5.1.99.4
   ibuprofen-CoA-R form → ibuprofen-CoA-S form  (cytosol)
   Genes: AMACR

21000. chiral conversion of R to S form of iburpofen in hepatocytes (reversible), EC 5.1.99.4
   ibuprofen-CoA-S form → ibuprofen-CoA-R form  (cytosol)
   Genes: AMACR

21001. hydrolysis of ibuprofen-CoA in hepatocytes, EC 3.1.2.2, 3.1.2.27, 3.1.2.-
   H2O + ibuprofen-CoA-S form → CoA + H+ + ibuprofen-S  (cytosol)
   Genes: ACOT8

21002. hydrolysis of ibuprofen-CoA in hepatocytes, EC 3.1.2.2, 3.1.2.27, 3.1.2.-
   H2O + ibuprofen-CoA-S form → CoA + H+ + ibuprofen-S  (cytosol)
   Genes: ACOT2

21003. hydrolysis of ibuprofen-CoA in hepatocytes, EC 3.1.2.2, 3.1.2.27, 3.1.2.-
   H2O + ibuprofen-CoA-S form → CoA + H+ + ibuprofen-S  (cytosol)
   Genes: ACOT11

21004. hydrolysis of ibuprofen-CoA in hepatocytes, EC 3.1.2.2, 3.1.2.27, 3.1.2.-
   H2O + ibuprofen-CoA-S form → CoA + H+ + ibuprofen-S  (cytosol)
   Genes: ACOT4

21005. oxidation of R-ibuprofen to 2-hydroxy-ibuprofen in heaptocytes, EC 1.14.13.-, 1.14.14.1
   H+ + NADPH + O2 + ibuprofen-R → H2O + NADP+ + 2-hydroxy-R-ibuprofen  (endoplasmic reticulum)
   Genes: CYP2C9

21006. oxidation of R-ibuprofen to 2-hydroxy-ibuprofen in heaptocytes, EC 1.14.13.-, 1.14.14.1
   H+ + NADPH + O2 + ibuprofen-R → H2O + NADP+ + 2-hydroxy-R-ibuprofen  (endoplasmic reticulum)
   Genes: CYP2C8

21007. oxidation of R-ibuprofen to 2-hydroxy-ibuprofen in heaptocytes, EC 1.14.13.-, 1.14.14.1
   H+ + NADPH + O2 + ibuprofen-R → H2O + NADP+ + 2-hydroxy-R-ibuprofen  (endoplasmic reticulum)
   Genes: CYP3A4

21008. oxidation of R-ibuprofen to 2-hydroxy-ibuprofen in heaptocytes, EC 1.14.13.-, 1.14.14.1
   H+ + NADPH + O2 + ibuprofen-R → H2O + NADP+ + 2-hydroxy-R-ibuprofen  (endoplasmic reticulum)
   Genes: CYP2C19

21009. oxidation of R-ibuprofen to 3-hydroxy-ibuprofen in heaptocytes, EC 1.14.13.-, 1.14.14.1
   H+ + NADPH + O2 + ibuprofen-R → H2O + NADP+ + 3-hydroxy R-ibuprofen  (endoplasmic reticulum)
   Genes: CYP2C9

21010. oxidation of R-ibuprofen to 3-hydroxy-ibuprofen in heaptocytes, EC 1.14.13.-, 1.14.14.1
   H+ + NADPH + O2 + ibuprofen-R → H2O + NADP+ + 3-hydroxy R-ibuprofen  (endoplasmic reticulum)
   Genes: CYP2C8

21011. oxidation of R-ibuprofen to 3-hydroxy-ibuprofen in heaptocytes, EC 1.14.13.-, 1.14.14.1
   H+ + NADPH + O2 + ibuprofen-R → H2O + NADP+ + 3-hydroxy R-ibuprofen  (endoplasmic reticulum)
   Genes: CYP3A4

21012. oxidation of R-ibuprofen to 3-hydroxy-ibuprofen in heaptocytes, EC 1.14.13.-, 1.14.14.1
   H+ + NADPH + O2 + ibuprofen-R → H2O + NADP+ + 3-hydroxy R-ibuprofen  (endoplasmic reticulum)
   Genes: CYP2C19

21013. oxidation of R-3-hydroxy ibuprofen to R-carboxy ibuprofen, EC 1.14.13.-
   O2 + 3-hydroxy R-ibuprofen → H+ + H2O + R-carboxy ibuprofen  (cytosol)
   Genes: CYP2C9

21014. oxidation of S-ibuprofen to 1-hydroxy ibuprofen, EC 1.14.13.-
   H+ + NADPH + O2 + ibuprofen-S → 1-hydroxy S-ibuprofen + H2O + NADP+  (endoplasmic reticulum)
   Genes: CYP2C9

21015. glucuronidation of 1-hydroxy ibuprofen, EC 2.4.1.17
   1-hydroxy S-ibuprofen + UDP-glucuronate → 1-hydroxy S-ibuprofen-glucuronide + UDP  (endoplasmic reticulum)
   Genes: UGT2B7

21016. glucuronidation of 1-hydroxy ibuprofen, EC 2.4.1.17
   1-hydroxy S-ibuprofen + UDP-glucuronate → 1-hydroxy S-ibuprofen-glucuronide + UDP  (endoplasmic reticulum)
   Genes: UGT1A9

21017. glucuronidation of 1-hydroxy ibuprofen, EC 2.4.1.17
   1-hydroxy S-ibuprofen + UDP-glucuronate → 1-hydroxy S-ibuprofen-glucuronide + UDP  (endoplasmic reticulum)
   Genes: UGT1A3

21018. oxidation of S-ibuprofen to 2-hydroxy-ibuprofen in heaptocytes, EC 1.14.13.-, 1.14.14.1
   H+ + NADPH + O2 + ibuprofen-S → H2O + NADP+ + 2-hydroxy-S-ibuprofen  (endoplasmic reticulum)
   Genes: CYP2C9

21019. glucuronidation of S-2-hydroxy ibuprofen, EC 2.4.1.17
   UDP-glucuronate + 2-hydroxy-S-ibuprofen → UDP + 2-hydroxy S-ibuprofen-glucuronide  (endoplasmic reticulum)
   Genes: UGT2B7

21020. glucuronidation of S-2-hydroxy ibuprofen, EC 2.4.1.17
   UDP-glucuronate + 2-hydroxy-S-ibuprofen → UDP + 2-hydroxy S-ibuprofen-glucuronide  (endoplasmic reticulum)
   Genes: UGT1A9

21021. glucuronidation of S-2-hydroxy ibuprofen, EC 2.4.1.17
   UDP-glucuronate + 2-hydroxy-S-ibuprofen → UDP + 2-hydroxy S-ibuprofen-glucuronide  (endoplasmic reticulum)
   Genes: UGT1A3

21022. oxidation of S-ibuprofen to 2-hydroxy-ibuprofen in heaptocytes, EC 1.14.13.-, 1.14.14.1
   H+ + NADPH + O2 + ibuprofen-S → H2O + NADP+ + 2-hydroxy-S-ibuprofen  (endoplasmic reticulum)
   Genes: CYP2C8

21023. oxidation of S-ibuprofen to 2-hydroxy-ibuprofen in heaptocytes, EC 1.14.13.-, 1.14.14.1
   H+ + NADPH + O2 + ibuprofen-S → H2O + NADP+ + 2-hydroxy-S-ibuprofen  (endoplasmic reticulum)
   Genes: CYP3A4

21024. oxidation of S-ibuprofen to 2-hydroxy-ibuprofen in heaptocytes, EC 1.14.13.-, 1.14.14.1
   H+ + NADPH + O2 + ibuprofen-S → H2O + NADP+ + 2-hydroxy-S-ibuprofen  (endoplasmic reticulum)
   Genes: CYP2C19

21025. oxidation of S-ibuprofen to 3-hydroxy-ibuprofen in heaptocytes, EC 1.14.13.-, 1.14.14.1
   H+ + NADPH + O2 + ibuprofen-S → H2O + NADP+ + 3-hydroxy S-ibuprofen  (endoplasmic reticulum)
   Genes: CYP2C9

21026. glucuronidation of S-3-hydroxy ibuprofen, EC 2.4.1.17
   UDP-glucuronate + 3-hydroxy S-ibuprofen → UDP + 3-hydroxy S-ibuprofen-glucuronide  (endoplasmic reticulum)
   Genes: UGT2B7

21027. glucuronidation of S-3-hydroxy ibuprofen, EC 2.4.1.17
   UDP-glucuronate + 3-hydroxy S-ibuprofen → UDP + 3-hydroxy S-ibuprofen-glucuronide  (endoplasmic reticulum)
   Genes: UGT1A9

21028. glucuronidation of S-3-hydroxy ibuprofen, EC 2.4.1.17
   UDP-glucuronate + 3-hydroxy S-ibuprofen → UDP + 3-hydroxy S-ibuprofen-glucuronide  (endoplasmic reticulum)
   Genes: UGT1A3

21029. oxidation of S-ibuprofen to 3-hydroxy-ibuprofen in heaptocytes, EC 1.14.13.-, 1.14.14.1
   H+ + NADPH + O2 + ibuprofen-S → H2O + NADP+ + 3-hydroxy S-ibuprofen  (endoplasmic reticulum)
   Genes: CYP2C8

21030. oxidation of S-ibuprofen to 3-hydroxy-ibuprofen in heaptocytes, EC 1.14.13.-, 1.14.14.1
   H+ + NADPH + O2 + ibuprofen-S → H2O + NADP+ + 3-hydroxy S-ibuprofen  (endoplasmic reticulum)
   Genes: CYP3A4

21031. oxidation of S-ibuprofen to 3-hydroxy-ibuprofen in heaptocytes, EC 1.14.13.-, 1.14.14.1
   H+ + NADPH + O2 + ibuprofen-S → H2O + NADP+ + 3-hydroxy S-ibuprofen  (endoplasmic reticulum)
   Genes: CYP2C19

21032. oxidation of S-3-hydroxy ibuprofen to S-carboxy ibuprofen, EC 1.14.13.-
   O2 + 3-hydroxy S-ibuprofen → H+ + H2O + S-carboxy ibuprofen  (cytosol)
   Genes: CYP2C9

21033. oxidation of losartan to active metabolite EXP3174 (M6) in hepatocytes, EC 1.14.13.-
   O2 + Losartan → H+ + H2O + Losartan-E3174/ losartan-M6  (endoplasmic reticulum)
   Genes: CYP2C9

21034. glucuronidation of losartan-M6 to losartan-M4 in hepatocytes
   UDP-glucuronate + Losartan-E3174/ losartan-M6 → UDP + Losartan-M4 (glucuronide derivative)  (endoplasmic reticulum)

21035. oxidation of losartan to active metabolite EXP3174 (M6) in hepatocytes, EC 1.14.13.-
   O2 + Losartan → H+ + H2O + Losartan-E3174/ losartan-M6  (endoplasmic reticulum)
   Genes: CYP3A4

21036. oxidation of losartan to Losartan-M1 in hepatocytes, EC 1.14.13.-
   H+ + NADPH + O2 + Losartan → H2O + NADP+ + Losartan-M1  (endoplasmic reticulum)
   Genes: CYP2C9

21037. oxidation of losartan to Losartan-M1 in hepatocytes, EC 1.14.13.-
   H+ + NADPH + O2 + Losartan → H2O + NADP+ + Losartan-M1  (endoplasmic reticulum)
   Genes: CYP3A4

21038. oxidation of losartan to Losartan-M2 in hepatocytes, EC 1.14.13.-
   H+ + NADPH + O2 + Losartan → H2O + NADP+ + Losartan-M2  (endoplasmic reticulum)
   Genes: CYP2C9

21039. oxidation of losartan to Losartan-M2 in hepatocytes, EC 1.14.13.-
   H+ + NADPH + O2 + Losartan → H2O + NADP+ + Losartan-M2  (endoplasmic reticulum)
   Genes: CYP3A4

21040. oxidation of losartan to Losartan-M5 in hepatocytes, EC 1.14.13.-
   H+ + NADPH + O2 + Losartan → H2O + NADP+ + Losartan-M5  (endoplasmic reticulum)
   Genes: CYP2C9

21041. oxidation of losartan to Losartan-M5 in hepatocytes, EC 1.14.13.-
   H+ + NADPH + O2 + Losartan → H2O + NADP+ + Losartan-M5  (endoplasmic reticulum)
   Genes: CYP3A4

21042. hydroxylation of lovastatin-hydroxyacid form to 6-beta-hydroxy-lovastatin-acid form, EC 1.14.13.-, 1.14.14.1
   H+ + NADPH + O2 + lovastatin-hydroxyacid form → H2O + NADP+ + 6'-beta-hydroxy-lovastatin-acid form  (endoplasmic reticulum)
   Genes: CYP3A5

21043. hydroxylation of lovastatin-hydroxyacid form to 6-beta-hydroxy-lovastatin-acid form, EC 1.14.13.-, 1.14.14.1
   H+ + NADPH + O2 + lovastatin-hydroxyacid form → H2O + NADP+ + 6'-beta-hydroxy-lovastatin-acid form  (endoplasmic reticulum)
   Genes: CYP2C8

21044. hydroxylation of lovastatin-hydroxyacid form to 6-beta-hydroxy-lovastatin-acid form, EC 1.14.13.-, 1.14.14.1
   H+ + NADPH + O2 + lovastatin-hydroxyacid form → H2O + NADP+ + 6'-beta-hydroxy-lovastatin-acid form  (endoplasmic reticulum)
   Genes: CYP3A4

21045. hydroxylation of lovastatin-hydroxyacid form to 6-beta-hydroxy-lovastatin-acid form, EC 1.14.13.-, 1.14.14.1
   H+ + NADPH + O2 + lovastatin-hydroxyacid form → 2 H2O + NADP+ + 6'-exomethylene-lovastatin-acid form  (endoplasmic reticulum)
   Genes: CYP3A5

21046. hydroxylation of lovastatin-hydroxyacid form to 6-beta-hydroxy-lovastatin-acid form, EC 1.14.13.-, 1.14.14.1
   H+ + NADPH + O2 + lovastatin-hydroxyacid form → 2 H2O + NADP+ + 6'-exomethylene-lovastatin-acid form  (endoplasmic reticulum)
   Genes: CYP2C8

21047. hydroxylation of lovastatin-hydroxyacid form to 6-beta-hydroxy-lovastatin-acid form, EC 1.14.13.-, 1.14.14.1
   H+ + NADPH + O2 + lovastatin-hydroxyacid form → 2 H2O + NADP+ + 6'-exomethylene-lovastatin-acid form  (endoplasmic reticulum)
   Genes: CYP3A4

21048. oxidation of lovastatin to 3-hydroxy-lovastatin in hepatocytes, EC 1.14.13.-, 1.14.14.1
   H+ + NADPH + O2 + lovastatin lactone form → H2O + NADP+ + 3''-hydroxy-lovastatin lactone form  (endoplasmic reticulum)
   Genes: CYP3A5

21049. oxidation of lovastatin to 3-hydroxy-lovastatin in hepatocytes, EC 1.14.13.-, 1.14.14.1
   H+ + NADPH + O2 + lovastatin lactone form → H2O + NADP+ + 3''-hydroxy-lovastatin lactone form  (endoplasmic reticulum)
   Genes: CYP2C8

21050. oxidation of lovastatin to 3-hydroxy-lovastatin in hepatocytes, EC 1.14.13.-, 1.14.14.1
   H+ + NADPH + O2 + lovastatin lactone form → H2O + NADP+ + 3''-hydroxy-lovastatin lactone form  (endoplasmic reticulum)
   Genes: CYP3A4

21051. oxidation of lovastatin to 6-beta-hydroxy-lovastatin in hepatocytes, EC 1.14.13.-, 1.14.14.1
   H+ + NADPH + O2 + lovastatin lactone form → H2O + NADP+ + 6'-beta-hydroxy-lovastatin lactone form  (endoplasmic reticulum)
   Genes: CYP3A5

21052. oxidation of lovastatin to 6-beta-hydroxy-lovastatin in hepatocytes, EC 1.14.13.-, 1.14.14.1
   H+ + NADPH + O2 + lovastatin lactone form → H2O + NADP+ + 6'-beta-hydroxy-lovastatin lactone form  (endoplasmic reticulum)
   Genes: CYP2C8

21053. oxidation of lovastatin to 6-beta-hydroxy-lovastatin in hepatocytes, EC 1.14.13.-, 1.14.14.1
   H+ + NADPH + O2 + lovastatin lactone form → H2O + NADP+ + 6'-beta-hydroxy-lovastatin lactone form  (endoplasmic reticulum)
   Genes: CYP3A4

21054. oxidation of lovastatin to 6-exomethylene-lovastatin in hepatocytes, EC 1.14.13.-, 1.14.14.1
   H+ + NADPH + O2 + lovastatin lactone form → 2 H2O + NADP+ + 6'-exomethylene-lovastatin lactone form  (endoplasmic reticulum)
   Genes: CYP3A5

21055. oxidation of lovastatin to 6-exomethylene-lovastatin in hepatocytes, EC 1.14.13.-, 1.14.14.1
   H+ + NADPH + O2 + lovastatin lactone form → 2 H2O + NADP+ + 6'-exomethylene-lovastatin lactone form  (endoplasmic reticulum)
   Genes: CYP2C8

21056. oxidation of lovastatin to 6-exomethylene-lovastatin in hepatocytes, EC 1.14.13.-, 1.14.14.1
   H+ + NADPH + O2 + lovastatin lactone form → 2 H2O + NADP+ + 6'-exomethylene-lovastatin lactone form  (endoplasmic reticulum)
   Genes: CYP3A4

21057. oxidation of gliclazide to methyl-hydroxy-gliclazide in hepatocytes, EC 1.14.13.-, 1.14.14.1
   H+ + NADPH + O2 + Gliclazide → H2O + NADP+ + Methyl-hydroxy-gliclazide  (endoplasmic reticulum)
   Genes: CYP2C18

21058. oxidation of methyl-hydroxy-gliclazide to carboxy-gliclazide in hepatocytes
   O2 + Methyl-hydroxy-gliclazide → H+ + H2O + carboxy-gliclazide  (endoplasmic reticulum)

21059. oxidation of gliclazide to methyl-hydroxy-gliclazide in hepatocytes, EC 1.14.13.-, 1.14.14.1
   H+ + NADPH + O2 + Gliclazide → H2O + NADP+ + Methyl-hydroxy-gliclazide  (endoplasmic reticulum)
   Genes: CYP2C9

21060. oxidation of gliclazide to methyl-hydroxy-gliclazide in hepatocytes, EC 1.14.13.-, 1.14.14.1
   H+ + NADPH + O2 + Gliclazide → H2O + NADP+ + Methyl-hydroxy-gliclazide  (endoplasmic reticulum)
   Genes: CYP2C19

21061. demethylation of nitropyridine metabolite of nifedipine in hepatocytes
   SAH + Nitropyridine metabolite of nifedipine → SAM + acid metabolite of nifedipine  (endoplasmic reticulum)

21062. oxidation of acid metabolite of nifedipine in hepatocytes, EC 1.14.13.-, 1.14.14.1
   H+ + NADPH + O2 + acid metabolite of nifedipine → H2O + NADP+ + hydroxy metabolite of nifedipine  (endoplasmic reticulum)
   Genes: CYP3A5

21063. oxidation of acid metabolite of nifedipine in hepatocytes, EC 1.14.13.-, 1.14.14.1
   H+ + NADPH + O2 + acid metabolite of nifedipine → H2O + NADP+ + hydroxy metabolite of nifedipine  (endoplasmic reticulum)
   Genes: CYP3A4

21064. oxidation of nifepine to nitropyridine metabolite in hepatocytes
   NADP+ + nifedipine → H+ + NADPH + Nitropyridine metabolite of nifedipine  (cytosol)

21065. beta oxidation (4 cycles) & CYP oxidation of fluvastatin-CoA to des-isoproylpropionic-acid-fluvastatin-CoA in hepatocytes, EC 1.3.3.6, 4.2.1.17, 1.1.1.35, 2.3.1.16, 1.14.13.-
   4 CoA + 2 FAD + 2 H2O + 4 NAD+ + NADPH + fluvastatin-CoA form → 4 acetyl-CoA + 2 FADH2 + 3 H+ + 4 NADH + NADP+ + des-isoproylpropionic-acid-fluvastatin-CoA  (peroxisome)
   Genes: ACAA1

21066. beta oxidation (4 cycles) & CYP oxidation of fluvastatin-CoA to des-isoproylpropionic-acid-fluvastatin-CoA in hepatocytes, EC 1.3.3.6, 4.2.1.17, 1.1.1.35, 2.3.1.16, 1.14.13.-
   4 CoA + 2 FAD + 2 H2O + 4 NAD+ + NADPH + fluvastatin-CoA form → 4 acetyl-CoA + 2 FADH2 + 3 H+ + 4 NADH + NADP+ + des-isoproylpropionic-acid-fluvastatin-CoA  (peroxisome)
   Genes: EHHADH

21067. beta oxidation (4 cycles) & CYP oxidation of fluvastatin-CoA to des-isoproylpropionic-acid-fluvastatin-CoA in hepatocytes, EC 1.3.3.6, 4.2.1.17, 1.1.1.35, 2.3.1.16, 1.14.13.-
   4 CoA + 2 FAD + 2 H2O + 4 NAD+ + NADPH + fluvastatin-CoA form → 4 acetyl-CoA + 2 FADH2 + 3 H+ + 4 NADH + NADP+ + des-isoproylpropionic-acid-fluvastatin-CoA  (peroxisome)
   Genes: HSD17B4

21068. beta oxidation (4 cycles) & CYP oxidation of fluvastatin-CoA to des-isoproylpropionic-acid-fluvastatin-CoA in hepatocytes, EC 1.3.3.6, 4.2.1.17, 1.1.1.35, 2.3.1.16, 1.14.13.-
   4 CoA + 2 FAD + 2 H2O + 4 NAD+ + NADPH + fluvastatin-CoA form → 4 acetyl-CoA + 2 FADH2 + 3 H+ + 4 NADH + NADP+ + des-isoproylpropionic-acid-fluvastatin-CoA  (peroxisome)
   Genes: CYP2C9

21069. beta oxidation (4 cycles) & CYP oxidation of fluvastatin-CoA to des-isoproylpropionic-acid-fluvastatin-CoA in hepatocytes, EC 1.3.3.6, 4.2.1.17, 1.1.1.35, 2.3.1.16, 1.14.13.-
   4 CoA + 2 FAD + 2 H2O + 4 NAD+ + NADPH + fluvastatin-CoA form → 4 acetyl-CoA + 2 FADH2 + 3 H+ + 4 NADH + NADP+ + des-isoproylpropionic-acid-fluvastatin-CoA  (peroxisome)
   Genes: ACOX1

21070. thioesterase/ hydrolase for release of des-isoproylpropionic-acid-fluvastatin in hepatocytes
   H2O + 2 SAM + des-isoproylpropionic-acid-fluvastatin-CoA → CoA + 2 H+ + 2 SAH + des-isoproylpropionic-acid-fluvastatin  (cytosol)

21071. conversion of lactone to open acid form of rosuvastatin, EC 3.1.1.81
   2 H2O + rosuvastatin-5S-lactone → 2 H+ + rosuvastatin  (cytosol)
   Genes: PON3

21072. threo isomer formation of fluvastatin
   fluvastatin → threo-isomer of fluvastain  (cytosol)

21073. tolyl methylhydroxylation of torasemide in hepatocytes, EC 1.14.13.-
   H+ + NADPH + O2 + Torasemide → H2O + NADP+ + Torasemide-M1  (endoplasmic reticulum)
   Genes: CYP2C9

21074. oxidation of torasemide-M1 to M5 in hepatocytes, EC 1.14.13.-
   O2 + Torasemide-M1 → H+ + H2O + Torasemide-M5  (endoplasmic reticulum)
   Genes: CYP2C9

21075. hydroxylation of torasemide to torasemide-M3 in hepatocytes
   H+ + NADPH + O2 + Torasemide → H2O + NADP+ + Torasemide-M3  (endoplasmic reticulum)

21076. formation of triol metabolite of pravastatin in hepatocytes, EC 1.14.13.-
   2 H+ + 2 NADPH + 2 O2 + pravastatin → H2O2 + 2 NADP+ + triol metabolite of pravastatin  (endoplasmic reticulum)
   Genes: CYP3A4

21077. oxidation of triol metabolite to 3-keto-5,6,-dihydroxy-pravastatin in hepatocytes, EC 1.14.13.-
   H+ + NADPH + O2 + triol metabolite of pravastatin → 2 H2O + NADP+ + 3-keto-5,6,-dihydroxy-pravastatin  (endoplasmic reticulum)
   Genes: CYP3A4

21078. 3HPVSCOAhc
   ATP + CoA + 3'-S-hydroxy-pravastatin → AMP + PPi + 3'-S-hydroxy-pravastatin-CoA  (cytosol)

21079. 3HPVSTEThc
   H2O + 3'-S-hydroxy-pravastatin-tetranor-CoA → CoA + H+ + 3'-S-hydroxy-pravastatin-tetranor  (cytosol)

21080. ACMPGLUTTRsc
   acetaminophen-glutathione-conjugate → glutamate + glycine + cysteine-conjugate-acetaminophen  (endoplasmic reticulum)

21081. FVSCOAhc
   ATP + CoA + fluvastatin → AMP + PPi + fluvastatin-CoA form  (cytosol)

21082. NAPQIhr
   H+ + NADPH + O2 + acetaminophen/paracetamol → 2 H2O + NADP+ + NAPQI  (endoplasmic reticulum)

21083. TMACMPhr
   5 H+ + 6 NADPH + O2 + PAPS + SAM + NAPQI → 5 H2O + 6 NADP+ + PAP + SAH + thiomethyl-conjugate-acetaminophen  (endoplasmic reticulum)

21084. glucuronidation of thiomethyl-acetaminophen conjugate in hepatocytes
   UDP-glucuronate + thiomethyl-conjugate-acetaminophen → H+ + UDP + glucuronide-thiomethyl-acetaminophen conjugate  (endoplasmic reticulum)

21085. formation of thiomethyl-sulphoxide-conjugate of acetaminophen in hepatocytes
   H+ + NADPH + O2 + thiomethyl-conjugate-acetaminophen → H2O + NADP+ + thiomethyl-sulphoxide-conjugate-acetaminophen  (endoplasmic reticulum)

21086. glucuronidation of thiomethyl-sulphoxide-conjugate of acetaminophen in hepatocytes
   UDP-glucuronate + thiomethyl-sulphoxide-conjugate-acetaminophen → H+ + UDP + thiomethyl-sulphoxide-acetaminophen-glucuronide  (endoplasmic reticulum)

21087. MAR20001, EC 1.1.1.105
   NAD+ + retinol → H+ + NADH + retinal  (nucleus)
   Genes: ADH4

21088. MAR20011, EC 1.2.1.36
   H2O + NAD+ + retinal → 2 H+ + NADH + retinoate  (nucleus)
   Genes: ALDH1A3

21089. MAR20003, EC 1.1.1.315
   9-cis-retinol + NAD+ → 9-cis-retinal + H+ + NADH  (nucleus)
   Genes: ADH4

21090. MAR20007
   10-HETE + NAD+ → H+ + NADH + 20-oxo-(5Z,8Z,11Z,14Z)-eicosatetraenoate  (nucleus)
   Genes: ADH4

21091. MAR20005
   H2O + NAD+ + 20-oxo-(5Z,8Z,11Z,14Z)-eicosatetraenoate → 2 H+ + NADH + (5Z,8Z,11Z,14Z)-eicosatetraenedioate  (nucleus)
   Genes: ADH4

21092. MAR20009, EC 1.1.1.328, 1.11.1.1, 1.6.5.2
   H+ + NADH + 1,4-benzoquinone → NAD+ + hydroquinone  (nucleus)
   Genes: ADH4

21093. MAR20010, EC 1.1.1.328, 1.11.1.1, 1.6.5.2
   H+ + NADH + 1,4-benzoquinone → NAD+ + hydroquinone  (cytosol)
   Genes: ADH4

21094. MAR20017, EC 1.2.1.3, 1.2.1.48, 1.2.1.5
   H2O + NAD+ + octanal → 2 H+ + NADH + octanoic acid  (cytosol)
   Genes: ALDH3B2

21095. MAR20017, EC 1.2.1.3, 1.2.1.48, 1.2.1.5
   H2O + NAD+ + octanal → 2 H+ + NADH + octanoic acid  (cytosol)
   Genes: ALDH3B2

21096. MAR20017, EC 1.2.1.3, 1.2.1.48, 1.2.1.5
   H2O + NAD+ + octanal → 2 H+ + NADH + octanoic acid  (cytosol)
   Genes: ALDH3B1